Rectum.out.p_ctg.gfa.seq.fa.len.circular.fa.137 (ParkinsonLab/ChickenGIT_modeling): tRNA charging
Organism: an organism or community that the file does not name
20 reactions and 21 genes.

- ATP + L-Tyrosine + tRNA(Tyr) <=> H+ + AMP + PPi + L-Tyrosyl-tRNA(Tyr) in the cytosol. L-Tyrosine:tRNA(Tyr) ligase (AMP-forming) (EC 6.1.1.1), encoded by Rectum_out_p_ctg_gfa_seq_fa_len_circular_971849_973066.
- ATP + L-Alanine + tRNA(Ala) <=> H+ + AMP + PPi + L-Alanyl-tRNA in the cytosol. L-Alanine:tRNA(Ala) ligase (AMP-forming) (EC 6.1.1.7), encoded by Rectum_out_p_ctg_gfa_seq_fa_len_circular_1434037_1431521.
- ATP + L-Arginine + tRNA(Arg) <=> H+ + AMP + PPi + L-Arginyl-tRNA in the cytosol. L-Arginine:tRNA(Arg) ligase (AMP-forming) (EC 6.1.1.19), encoded by Rectum_out_p_ctg_gfa_seq_fa_len_circular_825670_824012.
- ATP + L-Asparagine + tRNA(Asn) <=> H+ + AMP + PPi + Asn-tRNA(Asn) in the cytosol. L-Asparagine:tRNA(Asn) ligase (AMP-forming) (EC 6.1.1.22), encoded by Rectum_out_p_ctg_gfa_seq_fa_len_circular_1464519_1463143.
- ATP + L-Cysteine + tRNA(Cys) <=> H+ + AMP + PPi + L-Cysteinyl-tRNA(Cys) in the cytosol. L-Cysteine:tRNA(Cys) ligase (AMP-forming) (EC 6.1.1.16), encoded by Rectum_out_p_ctg_gfa_seq_fa_len_circular_1173935_1175326.
- ATP + L-Glutamine + tRNA(Gln) <=> H+ + AMP + PPi + Gln-tRNA(Gln) in the cytosol. L-Glutamine:tRNA(Gln) ligase (AMP-forming) (EC 6.1.1.18), encoded by Rectum_out_p_ctg_gfa_seq_fa_len_circular_412991_414628.
- ATP + Glycine + tRNA(Gly) => H+ + AMP + PPi + Glycyl-tRNA(Gly) in the cytosol. Glycine:tRNA(Gly) ligase (AMP-forming) (EC 6.1.1.14), encoded by Rectum_out_p_ctg_gfa_seq_fa_len_circular_1496223_1494868.
- ATP + L-Histidine + tRNA(His) <=> H+ + AMP + PPi + L-Histidyl-tRNA(His) in the cytosol. L-Histidine:tRNA(His) ligase (AMP-forming) (EC 6.1.1.21), encoded by Rectum_out_p_ctg_gfa_seq_fa_len_circular_820740_821963.
- ATP + L-Isoleucine + tRNA(Ile) => H+ + AMP + PPi + L-Isoleucyl-tRNA(Ile) in the cytosol. L-Isoleucine:tRNA(Ile) ligase (AMP-forming) (EC 6.1.1.5), encoded by Rectum_out_p_ctg_gfa_seq_fa_len_circular_1254154_1256937 or Rectum_out_p_ctg_gfa_seq_fa_len_circular_194786_197143.
- ATP + L-Leucine + tRNA(Leu) <=> H+ + AMP + PPi + L-Leucyl-tRNA in the cytosol. L-Leucine:tRNA(Leu) ligase (AMP-forming) (EC 6.1.1.4), encoded by Rectum_out_p_ctg_gfa_seq_fa_len_circular_576884_574461.
- ATP + L-Methionine + tRNA(Met) <=> H+ + AMP + PPi + L-Methionyl-tRNA in the cytosol. L-Methionine:tRNAMet ligase (AMP-forming) (EC 6.1.1.10), encoded by Rectum_out_p_ctg_gfa_seq_fa_len_circular_273738_271870.
- ATP + L-Phenylalanine + tRNA(Phe) <=> H+ + AMP + PPi + L-Phenylalanyl-tRNA(Phe) in the cytosol. L-Phenylalanine:tRNA(Ala) ligase (AMP-forming) (EC 6.1.1.20), encoded by Rectum_out_p_ctg_gfa_seq_fa_len_circular_1447814_1448830 and Rectum_out_p_ctg_gfa_seq_fa_len_circular_1448846_1451200.
- ATP + L-Proline + tRNA(Pro) <=> 2 H+ + AMP + PPi + L-Prolyl-tRNA(Pro) in the cytosol. L-Proline:tRNA(Pro) ligase (AMP-forming) (EC 6.1.1.15), encoded by Rectum_out_p_ctg_gfa_seq_fa_len_circular_72196_73893.
- ATP + L-Serine + tRNA(Ser) <=> 2 H+ + AMP + PPi + L-Seryl-tRNA(Ser) in the cytosol. L-Serine:tRNA(Ser) ligase (AMP-forming) (EC 6.1.1.11), encoded by Rectum_out_p_ctg_gfa_seq_fa_len_circular_523988_525250.
- ATP + L-Threonine + tRNA(Thr) <=> 2 H+ + AMP + PPi + L-Threonyl-tRNA(Thr) in the cytosol. L-Threonine:tRNA(Thr) ligase (AMP-forming) (EC 6.1.1.3), encoded by Rectum_out_p_ctg_gfa_seq_fa_len_circular_318411_316483.
- ATP + L-Tryptophan + tRNA(Trp) => H+ + AMP + PPi + L-Tryptophanyl-tRNA(Trp) in the cytosol. L-Tryptophan -tRNA(Trp) ligase (AMP-forming) (EC 6.1.1.2), encoded by Rectum_out_p_ctg_gfa_seq_fa_len_circular_144065_145051.
- ATP + L-Valine + tRNA(Val) <=> H+ + AMP + PPi + L-Valyl-tRNA(Val) in the cytosol. L-Valine:tRNAVal ligase (AMP-forming) (EC 6.1.1.9), encoded by Rectum_out_p_ctg_gfa_seq_fa_len_circular_1254154_1256937 or Rectum_out_p_ctg_gfa_seq_fa_len_circular_194786_197143.
- ATP + L-Aspartate + tRNA(Asp) <=> H+ + AMP + PPi + L-Aspartyl-tRNA(Asp) in the cytosol. L-Aspartate:tRNA(Asp) ligase (AMP-forming) (EC 6.1.1.23), encoded by Rectum_out_p_ctg_gfa_seq_fa_len_circular_822061_823809.
- ATP + L-Glutamate + tRNA-Glu => H+ + AMP + PPi + L-Glutamyl-tRNA-Glu in the cytosol. L-Glutamate:tRNA(Glu) ligase (AMP-forming) (EC 6.1.1.17), encoded by Rectum_out_p_ctg_gfa_seq_fa_len_circular_411451_412926.
- ATP + L-Lysine + tRNA(Lys) <=> H+ + AMP + PPi + L-Lysine-tRNA (Lys) in the cytosol. Lysyl-tRNA synthetase (EC 6.1.1.6), encoded by Rectum_out_p_ctg_gfa_seq_fa_len_circular_804253_802778.

Genes: Rectum_out_p_ctg_gfa_seq_fa_len_circular_971849_973066, Rectum_out_p_ctg_gfa_seq_fa_len_circular_1434037_1431521, Rectum_out_p_ctg_gfa_seq_fa_len_circular_825670_824012, Rectum_out_p_ctg_gfa_seq_fa_len_circular_1464519_1463143, Rectum_out_p_ctg_gfa_seq_fa_len_circular_1173935_1175326, Rectum_out_p_ctg_gfa_seq_fa_len_circular_412991_414628, Rectum_out_p_ctg_gfa_seq_fa_len_circular_1496223_1494868, Rectum_out_p_ctg_gfa_seq_fa_len_circular_820740_821963, Rectum_out_p_ctg_gfa_seq_fa_len_circular_1254154_1256937, Rectum_out_p_ctg_gfa_seq_fa_len_circular_194786_197143, Rectum_out_p_ctg_gfa_seq_fa_len_circular_576884_574461, Rectum_out_p_ctg_gfa_seq_fa_len_circular_273738_271870, Rectum_out_p_ctg_gfa_seq_fa_len_circular_1447814_1448830, Rectum_out_p_ctg_gfa_seq_fa_len_circular_1448846_1451200, Rectum_out_p_ctg_gfa_seq_fa_len_circular_72196_73893, Rectum_out_p_ctg_gfa_seq_fa_len_circular_523988_525250, Rectum_out_p_ctg_gfa_seq_fa_len_circular_318411_316483, Rectum_out_p_ctg_gfa_seq_fa_len_circular_144065_145051, Rectum_out_p_ctg_gfa_seq_fa_len_circular_822061_823809, Rectum_out_p_ctg_gfa_seq_fa_len_circular_411451_412926, Rectum_out_p_ctg_gfa_seq_fa_len_circular_804253_802778